One subsystem of ATLASmodel_new (apachecolab/GEM-Generation-Pipeline), a genome-scale metabolic model of an organism or community that the file does not name: 44 reactions.
The model file names no subsystems; reactions are grouped by the subsystem or pathway that their identifiers have in BiGG, VMH, KEGG or MetaCyc, so a group may be only a fragment of its pathway.

1. R62332
   Diphosphate + CDP-1L-myo-inositol <-> CTP + Inositol 1-phosphate
   KEGG R09669

2. R127770
   Orthophosphate + myo-Inositol <-> H2O + Inositol 1-phosphate
   KEGG R01185

3. R127775
   H2O + 1-Phosphatidyl-D-myo-inositol <-> Diacylglycerol + Inositol 1-phosphate
   KEGG R03332

4. R127781
   Orthophosphate + Inositol 1-phosphate <-> H2O + 1D-myo-Inositol 1,4-bisphosphate
   KEGG R03393

5. R127794
   Orthophosphate + 1D-myo-Inositol 1,4-bisphosphate <-> H2O + 1D-myo-Inositol 1,3,4-trisphosphate
   KEGG R03394

6. R60165
   ATP + 1D-myo-Inositol 1,3,4-trisphosphate <-> ADP + 1D-myo-Inositol 3,4,5,6-tetrakisphosphate
   KEGG R05800

7. R60241
   ATP + 1D-myo-Inositol 3,4,5,6-tetrakisphosphate <-> ADP + 1D-myo-Inositol 1,3,4,5,6-pentakisphosphate
   KEGG R03479

8. R60173
   ATP + 1D-myo-Inositol 1,3,4,5,6-pentakisphosphate <-> ADP + Phytic acid
   KEGG R05202

9. R137754
   H2O + Phytic acid <-> Orthophosphate + Inositol 1,2,3,5,6-pentakisphosphate
   KEGG R03372

10. R137755
   H2O + Phytic acid <-> Orthophosphate + D-myo-Inositol 1,2,4,5,6-pentakisphosphate
   KEGG R03371

11. R60240
   ATP + 1D-myo-Inositol 1,3,4,6-tetrakisphosphate <-> ADP + 1D-myo-Inositol 1,3,4,5,6-pentakisphosphate
   KEGG R03478

12. R137698
   ATP + 1D-myo-Inositol 1,4,5,6-tetrakisphosphate <-> ADP + 1D-myo-Inositol 1,3,4,5,6-pentakisphosphate
   KEGG R05801

13. R60166
   ATP + 1D-myo-Inositol 1,3,4-trisphosphate <-> ADP + 1D-myo-Inositol 1,3,4,5-tetrakisphosphate
   KEGG R03428

14. R127803
   Orthophosphate + 1D-myo-Inositol 1,3,4-trisphosphate <-> H2O + 1D-myo-Inositol 1,3,4,5-tetrakisphosphate
   KEGG R03430

15. R137696
   ATP + D-myo-Inositol 1,4,5-trisphosphate <-> ADP + 1D-myo-Inositol 1,3,4,5-tetrakisphosphate
   KEGG R03433

16. R137762
   H2O + 1D-myo-Inositol 1,3,4,5-tetrakisphosphate <-> Orthophosphate + D-myo-Inositol 1,4,5-trisphosphate
   KEGG R03434

17. R60167
   ATP + 1D-myo-Inositol 1,3,4-trisphosphate <-> ADP + 1D-myo-Inositol 1,3,4,6-tetrakisphosphate
   KEGG R03429

18. R127796
   Orthophosphate + D-myo-Inositol 3,4-bisphosphate <-> H2O + 1D-myo-Inositol 1,3,4-trisphosphate
   KEGG R03427

19. R127995
   H2O + 1-Phosphatidyl-D-myo-inositol 4,5-bisphosphate <-> Diacylglycerol + 1D-myo-Inositol 1,3,4-trisphosphate
   KEGG R03435

20. R127883
   Orthophosphate + Inositol 1-phosphate <-> H2O + D-myo-Inositol 1,3-bisphosphate
   KEGG R03330

21. R127884
   Orthophosphate + Inositol 1-phosphate <-> H2O + D-myo-Inositol 3,4-bisphosphate
   KEGG R04372

22. R131067
   5-Deoxy-D-glucuronate <-> H2O + 3D-3,5/4-Trihydroxycyclohexane-1,2-dione
   KEGG R08603

23. R133401
   5-Deoxy-D-glucuronate <-> 2-Deoxy-5-keto-D-gluconic acid
   KEGG R08503

24. R60265
   ATP + 2-Deoxy-5-keto-D-gluconic acid <-> ADP + 2-Deoxy-5-keto-D-gluconic acid 6-phosphate
   KEGG R05661

25. R131999
   2-Deoxy-5-keto-D-gluconic acid 6-phosphate <-> Glycerone phosphate + 3-Oxopropanoate
   KEGG R05378

26. R137422
   NAD+|NAD|Nicotinamideadenine dinucleotide|DPN|Diphosphopyridinenucleotide|Nadide| + 1D-chiro-Inositol <-> NADH|DPNH|Reducednicotinamide adenine dinucleotide| + H+ + 1-Keto-D-chiro-inositol
   KEGG R09951

27. R137423
   NAD+|NAD|Nicotinamideadenine dinucleotide|DPN|Diphosphopyridinenucleotide|Nadide| + scyllo-Inositol <-> NADH|DPNH|Reducednicotinamide adenine dinucleotide| + H+ + 2,4,6/3,5-Pentahydroxycyclohexanone
   KEGG R09953

28. R1052
   NADPH + H+ + 2,4,6/3,5-Pentahydroxycyclohexanone <-> NADP+|NADP|Nicotinamideadenine dinucleotide phosphate|beta-Nicotinamideadenine dinucleotide phosphate|TPN|Triphosphopyridinenucleotide| + myo-Inositol
   KEGG R09954

29. R25270
   S-Adenosyl-L-methionine|S-Adenosylmethionine|AdoMet|SAM| + myo-Inositol <-> S-Adenosyl-L-homocysteine|S-Adenosylhomocysteine| + L-Bornesitol
   KEGG R01189

30. R137607
   S-Adenosyl-L-methionine|S-Adenosylmethionine|AdoMet|SAM| + myo-Inositol <-> S-Adenosyl-L-homocysteine|S-Adenosylhomocysteine| + D-Bornesitol
   KEGG R01188

31. R67761
   CMP + 1-Phosphatidyl-D-myo-inositol <-> myo-Inositol + CDP-diacylglycerol
   KEGG R01802

32. R137751
   H2O + myo-Inositol 4-phosphate <-> Orthophosphate + myo-Inositol
   KEGG R01186

33. R60159
   ATP + 1-Phosphatidyl-D-myo-inositol <-> ADP + 1-Phosphatidyl-1D-myo-inositol 3-phosphate
   KEGG R03362

34. R60243
   ATP + 1-Phosphatidyl-1D-myo-inositol 3-phosphate <-> ADP + 1-Phosphatidyl-1D-myo-inositol 3,5-bisphosphate
   KEGG R05802

35. R60244
   ATP + 1-Phosphatidyl-1D-myo-inositol 3-phosphate <-> ADP + 1-Phosphatidyl-D-myo-inositol 4,5-bisphosphate
   KEGG R05803

36. R60171
   ATP + 1-Phosphatidyl-1D-myo-inositol 4-phosphate <-> ADP + 1-Phosphatidyl-D-myo-inositol 4,5-bisphosphate
   KEGG R03469

37. R60245
   ATP + 1-Phosphatidyl-D-myo-inositol 4,5-bisphosphate <-> ADP + Phosphatidylinositol-3,4,5-trisphosphate
   KEGG R04545

38. R128050
   H2O + Phosphatidylinositol-3,4,5-trisphosphate <-> Orthophosphate + 1-Phosphatidyl-D-myo-inositol 4,5-bisphosphate
   KEGG R04513

39. R127992
   H2O + 1-Phosphatidyl-D-myo-inositol 4,5-bisphosphate <-> Orthophosphate + 1-Phosphatidyl-1D-myo-inositol 4-phosphate
   KEGG R04404

40. R60160
   ATP + 1-Phosphatidyl-D-myo-inositol <-> ADP + 1-Phosphatidyl-1D-myo-inositol 4-phosphate
   KEGG R03361

41. R137697
   ATP + 1-Phosphatidyl-1D-myo-inositol 4-phosphate <-> ADP + 1-Phosphatidyl-1D-myo-inositol 3,4-bisphosphate
   KEGG R05795

42. R127993
   H2O + 1-Phosphatidyl-1D-myo-inositol 3,4-bisphosphate <-> Orthophosphate + 1-Phosphatidyl-1D-myo-inositol 3-phosphate
   KEGG R07299

43. R127988
   H2O + 1-Phosphatidyl-1D-myo-inositol 3-phosphate <-> Orthophosphate + 1-Phosphatidyl-D-myo-inositol
   KEGG R03363

44. R137766
   H2O + Phosphatidylinositol-3,4,5-trisphosphate <-> Orthophosphate + 1-Phosphatidyl-1D-myo-inositol 3,4-bisphosphate
   KEGG R09827

Subsystem: Inositol phosphate metabolism